One subsystem of AGORA2 Escherichia coli NE1487, a genome-scale metabolic model of Escherichia coli NE1487, version 2.01: 33 reactions and 58 genes.

1. Alditol:NADP+ 1-oxidoreductase
   Glycitol + NADP+ <=> Aldose + H+ + NADPH  (cytosol)
   Genes: WP_001186359.1

2. Alditol:NAD+ 1-oxidoreductase
   Glycitol + NAD+ <=> Aldose + H+ + NADH  (cytosol)
   Genes: WP_001186359.1

3. alpha-D-Glucose:NADP+ 1-oxidoreductase
   NADP+ + D-glucitol <=> D-glucose + H+ + NADPH  (cytosol)
   Genes: WP_001186359.1

4. xylose isomerase, EC 5.3.1.5
   D-glucose <=> D-Fructose  (cytosol)
   Genes: (WP_001149589.1 or BF01_RS03395) or (BF01_RS01000 or WP_000789986.1)

5. D-Fructose 2-phosphate phosphatase
   beta-D-Fructose 2-phosphate + H2O <=> D-Fructose + H+ + phosphate  (cytosol)
   Genes: WP_001302045.1

6. Hexokinase (D-Fructose:ATP), EC 2.7.1.1, 2.7.1.4
   ATP + D-Fructose => ADP + D-Fructose 6-phosphate + H+  (cytosol)

7. ADP:D-fructose-6-phosphate 1-phosphotransferase
   ADP + D-Fructose 6-phosphate <=> AMP + D-Fructose 1,6-bisphosphate + H+  (cytosol)
   Genes: WP_000621641.1 or BF01_RS02325 or WP_001300603.1

8. mannitol-1-phosphate 5-dehydrogenase, EC 1.1.1.17
   D-Mannitol 1-phosphate + NAD+ <=> D-Fructose 6-phosphate + H+ + NADH  (cytosol)
   Genes: (WP_000645404.1 or WP_071525045.1 or BF01_RS03265) or (WP_000645404.1 or WP_071525045.1 or BF01_RS03265)

9. Mannose-6-Phosphate Isomerase, EC 5.3.1.8
   D-Mannose 6-phosphate <=> D-Fructose 6-phosphate  (cytosol)
   Genes: WP_001170658.1 or BF01_RS10875 or BF01_RS13435 or BF01_RS10965

10. sorbitol-6-phosphate dehydrogenase, EC 1.1.1.140
   NAD+ + D-Sorbitol 6-phosphate <=> D-Fructose 6-phosphate + H+ + NADH  (cytosol)
   Genes: (WP_001195421.1 or BF01_RS01025 or BF01_RS07680) or (WP_001195421.1 or BF01_RS01025 or BF01_RS07680)

11. Ketohexokinase, EC 2.7.1.3
   ATP + D-Fructose => ADP + D-Fructose 1-phosphate + H+  (cytosol)
   Genes: BF01_RS01260

12. D-Fructose 1-Phosphate D-Glyceraldehyde-3-Phosphate-Lyase, EC 4.1.2.13
   D-Fructose 1-phosphate <=> Dihydroxyacetone phosphate + D-Glyceraldehyde  (cytosol)
   Genes: (BF01_RS06560 or BF01_RS31395) or WP_000440775.1

13. L-fuculose 1-phosphate aldolase, EC 4.1.2.17
   L-Fuculose 1-phosphate <=> Dihydroxyacetone phosphate + (S)-lactaldehyde  (cytosol)
   Genes: BF01_RS07205 or BF01_RS05590

14. Rhamnulose-1-phosphate aldolase, EC 4.1.2.19
   L-Rhamnulose 1-phosphate <=> Dihydroxyacetone phosphate + (S)-lactaldehyde  (cytosol)
   Genes: WP_001179721.1 or BF01_RS01625

15. Triokinase, EC 2.7.1.28
   ATP + D-Glyceraldehyde => ADP + Glyceraldehyde 3-phosphate + H+  (cytosol)
   Genes: BF01_RS21360 or WP_001301934.1 or WP_000706350.1

16. alpha-D-mannosyl-3-phosphoglycerate phosphohydrolase
   2-(alpha-D-Mannosyl)-3-phosphoglycerate + H2O <=> H+ + 2(alpha-D-Mannosyl)-D-glycerate + phosphate  (cytosol)
   Genes: WP_001303848.1

17. ATP:erythritol 4-phosphotransferase
   ATP + Erythritol <=> ADP + D-Erythritol 4-phosphate  (cytosol)
   Genes: BF01_RS01505 or WP_000136788.1

18. Fructose-2, 6-Bisphosphate 2-Phosphatase, EC 3.1.3.46
   beta-D-fructofuranose 2,6-bisphosphate(4-) + H2O => D-Fructose 6-phosphate + phosphate  (cytosol)
   Genes: BF01_RS21535

19. L-fucose isomerase, EC 5.3.1.25
   L-fucose <=> L-fuculose  (cytosol)
   Genes: WP_001033898.1 or BF01_RS07195

20. L-fuculokinase, EC 2.7.1.51
   ATP + L-fuculose => ADP + L-Fuculose 1-phosphate + H+  (cytosol)
   Genes: WP_000808390.1 or BF01_RS07190

21. Fucokinase, EC 2.7.1.52
   ATP + L-fucose => ADP + L-Fucose 1-phosphate + H+  (cytosol)
   Genes: WP_000091263.1 or BF01_RS10085

22. Hexokinase (D-Mannose:ATP), EC 2.7.1.1, 2.7.1.7
   ATP + D-Mannose => ADP + H+ + D-Mannose 6-phosphate  (cytosol)

23. Phosphomannomutase, EC 5.4.2.8
   D-Mannose 1-phosphate <=> D-Mannose 6-phosphate  (cytosol)
   Genes: BF01_RS10880 or BF01_RS10970

24. Mannose-1-Phosphate Guanylyltransferase (GDP), EC 2.7.7.22
   GDP + H+ + D-Mannose 1-phosphate => GDP-alpha-D-mannose(2-) + phosphate  (cytosol)
   Genes: (BF01_RS10965 or BF01_RS10875) or (BF01_RS10875 or BF01_RS10965)

25. GDP-D-Mannose Dehydratase, EC 4.2.1.47
   GDP-alpha-D-mannose(2-) => GDP-4-dehydro-6-deoxy-alpha-D-mannose(2-) + H2O  (cytosol)
   Genes: BF01_RS10950 or WP_000169624.1 or BF01_RS10855 or WP_000048190.1

26. GDP-L-Fucose Synthase, EC 1.1.1.271
   GDP-4-dehydro-6-deoxy-alpha-D-mannose(2-) + H+ + NADPH => GDP-L-fucose(2-) + NADP+  (cytosol)
   Genes: BF01_RS10860 or BF01_RS10955

27. Alpha-galactosidase (EC 3.2.1.22)
   H2O + mannotriose (beta-1,4) <=> D-Galactose + Melibiose  (cytosol)
   Genes: BF01_RS00445

28. mannitol 1 phosphatase
   H2O + D-Mannitol 1-phosphate => D-Mannitol + phosphate  (cytosol)
   Genes: BF01_RS18270

29. L-rhamnose isomerase, EC 5.3.1.14
   L-Rhamnose <=> L-Rhamnulose  (cytosol)
   Genes: (BF01_RS01620 or WP_001301857.1) or (BF01_RS01620 or WP_001301857.1)

30. rhamnulokinase, EC 2.7.1.5
   ATP + L-Rhamnulose => ADP + H+ + L-Rhamnulose 1-phosphate  (cytosol)
   Genes: WP_000144081.1 or BF01_RS01615

31. salicylaldehyde:NAD+ oxidoreductase
   H2O + NAD+ + Salicylaldehyde <=> 2 H+ + NADH + Salicylic acid, o-Hydroxybenzoic acid  (cytosol)
   Genes: WP_000799956.1 or BF01_RS04240

32. L-sorbose 1-phosphate reductase, EC 1.1.1.-
   NADPH + L-Sorbose 1-phosphate <=> NADP+ + D-Sorbitol 6-phosphate  (cytosol)
   Genes: BF01_RS01050 or WP_000858548.1

33. Xylitol:NADP+ oxidoreductase, EC 1.1.1.179
   NADP+ + xylitol <=> H+ + NADPH + aldehydo-D-xylose  (cytosol)
   Genes: WP_001186359.1

Genes: WP_000621641.1, BF01_RS02325, WP_001300603.1, WP_001186359.1, WP_001303848.1, WP_001302045.1, BF01_RS01505, WP_000136788.1, BF01_RS06560, BF01_RS31395, WP_000440775.1, BF01_RS21535, WP_001033898.1, BF01_RS07195, WP_000808390.1, BF01_RS07190, BF01_RS07205, BF01_RS05590, WP_000091263.1, BF01_RS10085, BF01_RS10860, BF01_RS10955, BF01_RS10950, WP_000169624.1, BF01_RS10855, WP_000048190.1, BF01_RS01260, WP_000645404.1, WP_071525045.1, BF01_RS03265, BF01_RS10965, BF01_RS10875, WP_001170658.1, BF01_RS13435, BF01_RS00445, BF01_RS18270, BF01_RS10880, BF01_RS10970, BF01_RS01620, WP_001301857.1, WP_000144081.1, BF01_RS01615, WP_001179721.1, BF01_RS01625, WP_001195421.1, BF01_RS01025, BF01_RS07680, WP_000799956.1, BF01_RS04240, BF01_RS01050, WP_000858548.1, BF01_RS21360, WP_001301934.1, WP_000706350.1, WP_001149589.1, BF01_RS03395, BF01_RS01000, WP_000789986.1

Subsystem: Fructose and mannose metabolism